Biosynthesis of cofactors - Arachis ipaensis (part 1 of 2)
KEGG pathway aip01240
Organism: Arachis ipaensis (Eukaryotes > Plants > Eudicots > Pea family)
Projected from a reference pathway through KEGG orthologs, so not all of it need apply to this organism.
Class: Pathway map

Phylloquinone biosynthesis, chorismate (+ phytyl-PP) => phylloquinol (module M00932, complete in this genome):
Step 1: Chorismate <=> Isochorismate (R01717, EC 5.4.4.2). Catalysed by menaquinone-specific isochorismate synthase: 107625586, 107639513; isochorismate synthase / 2-succinyl-5-enolpyruvyl-6-hydroxy-3-cyclohexene-1-carboxylate synthase / 2-succinyl-6-hydroxy-2,4-cyclohexadiene-1-carboxylate synthase / o-succinylbenzoate synthase: PHYLLO (107628739).
Step 2: Isochorismate => 2-Succinyl-5-enolpyruvyl-6-hydroxy-3-cyclohexene-1-carboxylate. Isochorismate + 2-Oxoglutarate <=> 2-Succinyl-5-enolpyruvyl-6-hydroxy-3-cyclohexene-1-carboxylate + CO2 (R08165, EC 2.2.1.9). Catalysed by isochorismate synthase / 2-succinyl-5-enolpyruvyl-6-hydroxy-3-cyclohexene-1-carboxylate synthase / 2-succinyl-6-hydroxy-2,4-cyclohexadiene-1-carboxylate synthase / o-succinylbenzoate synthase: PHYLLO.
Step 3: 2-Succinyl-5-enolpyruvyl-6-hydroxy-3-cyclohexene-1-carboxylate => (1R,6R)-6-Hydroxy-2-succinylcyclohexa-2,4-diene-1-carboxylate. 2-Succinyl-5-enolpyruvyl-6-hydroxy-3-cyclohexene-1-carboxylate <=> (1R,6R)-6-Hydroxy-2-succinylcyclohexa-2,4-diene-1-carboxylate + Pyruvate (R08166, EC 4.2.99.20). Catalysed by isochorismate synthase / 2-succinyl-5-enolpyruvyl-6-hydroxy-3-cyclohexene-1-carboxylate synthase / 2-succinyl-6-hydroxy-2,4-cyclohexadiene-1-carboxylate synthase / o-succinylbenzoate synthase: PHYLLO.
Step 4: (1R,6R)-6-Hydroxy-2-succinylcyclohexa-2,4-diene-1-carboxylate => 2-Succinylbenzoate. 2-Succinylbenzoate + H2O <=> (1R,6R)-6-Hydroxy-2-succinylcyclohexa-2,4-diene-1-carboxylate (R04031, EC 4.2.1.113). Catalysed by isochorismate synthase / 2-succinyl-5-enolpyruvyl-6-hydroxy-3-cyclohexene-1-carboxylate synthase / 2-succinyl-6-hydroxy-2,4-cyclohexadiene-1-carboxylate synthase / o-succinylbenzoate synthase: PHYLLO.
Step 5: 2-Succinylbenzoate => 2-Succinylbenzoyl-CoA. ATP + 2-Succinylbenzoate + CoA <=> AMP + Diphosphate + 2-Succinylbenzoyl-CoA (R04030, EC 6.2.1.26). Catalysed by o-succinylbenzoate---CoA ligase: AAE14 (107638847).
Step 6: 2-Succinylbenzoyl-CoA => 1,4-Dihydroxy-2-naphthoyl-CoA. 2-Succinylbenzoyl-CoA <=> 1,4-Dihydroxy-2-naphthoyl-CoA + H2O (R07263, EC 4.1.3.36). Catalysed by naphthoate synthase: 107608279, 107620643, ECHID (107631326).
Step 7: 1,4-Dihydroxy-2-naphthoyl-CoA => 1,4-Dihydroxy-2-naphthoate. 1,4-Dihydroxy-2-naphthoyl-CoA + H2O <=> 1,4-Dihydroxy-2-naphthoate + CoA (R07262, EC 3.1.2.28). Catalysed by 1,4-dihydroxy-2-naphthoyl-CoA hydrolase: 107630573, 107635345.
Step 8: 1,4-Dihydroxy-2-naphthoate => 2-Carboxy-1,4-naphthoquinone. Reaction R12254. No gene is listed for this step.
Step 9: 2-Carboxy-1,4-naphthoquinone + Phytyl diphosphate => 2-Phytyl-1,4-naphthoquinone. Phytyl diphosphate + 2-Carboxy-1,4-naphthoquinone <=> 2-Phytyl-1,4-naphthoquinone + Diphosphate + CO2 (R12255, EC 2.5.1.130). Catalysed by 2-carboxy-1,4-naphthoquinone phytyltransferase: ABC4 (107631655).
Step 10: 2-Phytyl-1,4-naphthoquinone => Demethylphylloquinol. 2-Phytyl-1,4-naphthoquinone + NADPH + H+ <=> Demethylphylloquinol + NADP+ (R11061, EC 1.6.5.12). Catalysed by demethylphylloquinone reductase: NDC1 (107630920).
Step 11: Demethylphylloquinol => Phylloquinol. Demethylphylloquinol + S-Adenosyl-L-methionine <=> Phylloquinol + S-Adenosyl-L-homocysteine (R04994, EC 2.1.1.329). Catalysed by demethylphylloquinol methyltransferase: MENG (107643333).

Riboflavin biosynthesis, plants and bacteria, GTP => riboflavin/FMN/FAD (module M00125, complete in this genome):
Step 1: GTP => 2,5-Diamino-6-(5-phospho-D-ribosylamino)pyrimidin-4(3H)-one. GTP + 4 H2O <=> Formate + 2,5-Diamino-6-(5-phospho-D-ribosylamino)pyrimidin-4(3H)-one + 2 Orthophosphate (R00425, EC 3.5.4.25). Catalysed by 3,4-dihydroxy 2-butanone 4-phosphate synthase / GTP cyclohydrolase II: RIBA3 (107614313), GCH (107623226), 107631079.
Step 2: 2,5-Diamino-6-(5-phospho-D-ribosylamino)pyrimidin-4(3H)-one => 5-Amino-6-(5'-phosphoribosylamino)uracil. 2,5-Diamino-6-(5-phospho-D-ribosylamino)pyrimidin-4(3H)-one + H2O <=> 5-Amino-6-(5'-phosphoribosylamino)uracil + Ammonia (R03459, EC 3.5.4.26). Catalysed by diaminohydroxyphosphoribosylaminopyrimidine deaminase / 5-amino-6-(5-phosphoribosylamino)uracil reductase: 107621302, 107635149, 107645002.
Step 3: 5-Amino-6-(5'-phosphoribosylamino)uracil => 5-Amino-6-(5'-phospho-D-ribitylamino)uracil. 5-Amino-6-(5'-phospho-D-ribitylamino)uracil + NADP+ <=> 5-Amino-6-(5'-phosphoribosylamino)uracil + NADPH + H+ (R03458, EC 1.1.1.193). Catalysed by diaminohydroxyphosphoribosylaminopyrimidine deaminase / 5-amino-6-(5-phosphoribosylamino)uracil reductase: 107621302, 107635149, 107645002.
Step 4: 5-Amino-6-(5'-phospho-D-ribitylamino)uracil => 5-Amino-6-(1-D-ribitylamino)uracil. 5-Amino-6-(5'-phospho-D-ribitylamino)uracil + H2O <=> 5-Amino-6-(1-D-ribitylamino)uracil + Orthophosphate (R07280, EC 3.1.3.104). Catalysed by FMN hydrolase / 5-amino-6-(5-phospho-D-ribitylamino)uracil phosphatase: 107607827, 107635119; 5-amino-6-(5-phospho-D-ribitylamino)uracil phosphatase: 107630798.
Step 5: New starting compound: D-Ribulose 5-phosphate => L-3,4-Dihydroxybutan-2-one 4-phosphate. D-Ribulose 5-phosphate <=> L-3,4-Dihydroxybutan-2-one 4-phosphate + Formate (R07281, EC 4.1.99.12). Catalysed by 3,4-dihydroxy 2-butanone 4-phosphate synthase / GTP cyclohydrolase II: RIBA3, GCH, 107631079.
Step 6: 5-Amino-6-(1-D-ribitylamino)uracil + L-3,4-Dihydroxybutan-2-one 4-phosphate => 6,7-Dimethyl-8-(D-ribityl)lumazine. 5-Amino-6-(1-D-ribitylamino)uracil + L-3,4-Dihydroxybutan-2-one 4-phosphate <=> 6,7-Dimethyl-8-(D-ribityl)lumazine + 2 H2O + Orthophosphate (R04457, EC 2.5.1.78). Catalysed by 6,7-dimethyl-8-ribityllumazine synthase: COS1 (107631488).
Step 7: 6,7-Dimethyl-8-(D-ribityl)lumazine => Riboflavin. 2 6,7-Dimethyl-8-(D-ribityl)lumazine <=> Riboflavin + 5-Amino-6-(1-D-ribitylamino)uracil (R00066, EC 2.5.1.9). Catalysed by riboflavin synthase: 107629861, 107629960, 107648646.
Step 8: Riboflavin => FMN. ATP + Riboflavin <=> ADP + FMN (R00549, EC 2.7.1.26). Catalysed by riboflavin kinase: 110268602; riboflavin kinase / FMN hydrolase: 107624750, FMN/FHY (107626228).
Step 9: FMN => FAD. ATP + FMN <=> Diphosphate + FAD (R00161, EC 2.7.7.2). Catalysed by FAD synthetase: 107617137.

Ascorbate biosynthesis, plants, fructose-6P => ascorbate (module M00114, complete in this genome):
Step 1: D-Fructose 6-phosphate => D-Mannose 6-phosphate. D-Mannose 6-phosphate <=> D-Fructose 6-phosphate (R00772, EC 5.3.1.8). Catalysed by mannose-6-phosphate isomerase: DIN9 (107635725).
Step 2: D-Mannose 6-phosphate <=> D-Mannose 1-phosphate (R01818, EC 5.4.2.8). Catalysed by phosphomannomutase: 107634970.
Step 3: D-Mannose 1-phosphate => GDP-mannose. GTP + D-Mannose 1-phosphate <=> Diphosphate + GDP-mannose (R00885, EC 2.7.7.13). Catalysed by mannose-1-phosphate guanylyltransferase: 107606603, 107631301, 107643927, 107643956.
Step 4: GDP-mannose <=> GDP-L-galactose (R00889, EC 5.1.3.18). Catalysed by GDP-D-mannose 3', 5'-epimerase: GME (107645815).
Step 5: GDP-L-galactose => beta-L-Galactose 1-phosphate. GDP-L-galactose + D-Mannose 1-phosphate <=> beta-L-Galactose 1-phosphate + GDP-mannose (R07678, EC 2.7.7.69). Catalysed by GDP-L-galactose phosphorylase: VTC2 (107608900), 107624932, 107633751.
Step 6: beta-L-Galactose 1-phosphate => L-Galactose. beta-L-Galactose 1-phosphate + H2O <=> L-Galactose + Orthophosphate (R07674, EC 3.1.3.93). Catalysed by inositol-phosphate phosphatase / L-galactose 1-phosphate phosphatase: 107636682, 107638701.
Step 7: L-Galactose => L-Galactono-1,4-lactone. L-Galactose + NAD+ <=> L-Galactono-1,4-lactone + NADH + H+ (R07675, EC 1.1.1.316). Catalysed by L-galactose dehydrogenase: 107626271.
Step 8: L-Galactono-1,4-lactone => Ascorbate. L-Galactono-1,4-lactone + 2 Ferricytochrome c <=> Ascorbate + 2 Ferrocytochrome c + 2 H+ (R00640, EC 1.3.2.3). Catalysed by L-galactono-1,4-lactone dehydrogenase: GLDH (107625443).

Tetrahydrofolate biosynthesis, GTP => THF (module M00126, complete in this genome):
Step 1: GTP => Formamidopyrimidine nucleoside triphosphate. GTP + H2O <=> Formamidopyrimidine nucleoside triphosphate (R00428, EC 3.5.4.16). Catalysed by GTP cyclohydrolase IA: 107617657, 110269250.
Step 2: Formamidopyrimidine nucleoside triphosphate => 2,5-Diaminopyrimidine nucleoside triphosphate. Formamidopyrimidine nucleoside triphosphate + H2O <=> 2,5-Diaminopyrimidine nucleoside triphosphate + Formate (R05046, EC 3.5.4.16). Catalysed by GTP cyclohydrolase IA: 107617657, 110269250.
Step 3: 2,5-Diaminopyrimidine nucleoside triphosphate <=> 2,5-Diamino-6-(5'-triphosphoryl-3',4'-trihydroxy-2'-oxopentyl)-amino-4-oxopyrimidine (R05048, EC 3.5.4.16). Catalysed by GTP cyclohydrolase IA: 107617657, 110269250.
Step 4: 2,5-Diamino-6-(5'-triphosphoryl-3',4'-trihydroxy-2'-oxopentyl)-amino-4-oxopyrimidine => 7,8-Dihydroneopterin 3'-triphosphate. 7,8-Dihydroneopterin 3'-triphosphate + H2O <=> 2,5-Diamino-6-(5'-triphosphoryl-3',4'-trihydroxy-2'-oxopentyl)-amino-4-oxopyrimidine (R04639, EC 3.5.4.16). Catalysed by GTP cyclohydrolase IA: 107617657, 110269250.
Step 5: 7,8-Dihydroneopterin 3'-triphosphate => Dihydroneopterin phosphate. Reaction R04638. No gene is listed for this step.
Step 6: Dihydroneopterin phosphate => 7,8-Dihydroneopterin. Reaction R04621. No gene is listed for this step.
- Alternative to steps 5-6: 7,8-Dihydroneopterin 3'-triphosphate => 7,8-Dihydroneopterin. 7,8-Dihydroneopterin 3'-triphosphate + 3 H2O <=> 7,8-Dihydroneopterin + 3 Orthophosphate (R04620, EC 3.1.3.1). Catalysed by alkaline phosphatase D: 107609987.
Step 7: 7,8-Dihydroneopterin => 6-(Hydroxymethyl)-7,8-dihydropterin. 7,8-Dihydroneopterin <=> Glycolaldehyde + 6-(Hydroxymethyl)-7,8-dihydropterin (R03504, EC 4.1.2.25). Catalysed by 7,8-dihydroneopterin aldolase/epimerase/oxygenase: 107623191, 107626311, 107638443.
Step 8: 6-(Hydroxymethyl)-7,8-dihydropterin => 6-Hydroxymethyl-7,8-dihydropterin diphosphate. ATP + 6-(Hydroxymethyl)-7,8-dihydropterin <=> AMP + 6-Hydroxymethyl-7,8-dihydropterin diphosphate (R03503, EC 2.7.6.3). Catalysed by 2-amino-4-hydroxy-6-hydroxymethyldihydropteridine diphosphokinase / dihydropteroate synthase: 107604773, 107612573.
Step 9: From the product of step 7: 6-(Hydroxymethyl)-7,8-dihydropterin => Dihydropteroate. 6-(Hydroxymethyl)-7,8-dihydropterin + 4-Aminobenzoate <=> Dihydropteroate + H2O (R03066, EC 2.5.1.15). Catalysed by 2-amino-4-hydroxy-6-hydroxymethyldihydropteridine diphosphokinase / dihydropteroate synthase: 107604773, 107612573.
Step 10: From the product of step 8: 6-Hydroxymethyl-7,8-dihydropterin diphosphate => Dihydropteroate. 6-Hydroxymethyl-7,8-dihydropterin diphosphate + 4-Aminobenzoate <=> Diphosphate + Dihydropteroate (R03067, EC 2.5.1.15). Catalysed by 2-amino-4-hydroxy-6-hydroxymethyldihydropteridine diphosphokinase / dihydropteroate synthase: 107604773, 107612573.
Step 11: Dihydropteroate => Dihydrofolate. ATP + Dihydropteroate + L-Glutamate <=> ADP + Orthophosphate + Dihydrofolate (R02237, EC 6.3.2.12, 6.3.2.17). Catalysed by folylpolyglutamate synthase: 107609394, 107631304; dihydrofolate synthase: GLA1 (107605238).
Step 12: Dihydrofolate <=> Tetrahydrofolate. Tetrahydrofolate + NAD+ <=> Dihydrofolate + NADH + H+ (R00936, EC 1.5.1.3). Catalysed by dihydrofolate reductase / thymidylate synthase: 107610060, 107623690, 107628864. Alternatively: Tetrahydrofolate + NADP+ <=> Dihydrofolate + NADPH + H+ (R00939, EC 1.5.1.3). Catalysed by dihydrofolate reductase / thymidylate synthase: 107610060, 107623690, 107628864.

Tocopherol/tocotorienol biosynthesis, homogentisate + phytyl/geranylgeranyl-PP => tocopherol/tocotorienol (module M00112, complete in this genome):
Step 1: Phytyl diphosphate + Homogentisate => 2-Methyl-6-phytylquinol. Phytyl diphosphate + Homogentisate <=> 2-Methyl-6-phytylquinol + Diphosphate + CO2 (R07500, EC 2.5.1.115). Catalysed by homogentisate phytyltransferase / homogentisate geranylgeranyltransferase: 107611433, 107611439, 107613081, 107613594, 107614303, 107614405, 107624847, HPT1 (107642500), 107646183, 107646191, 110266040.
Step 2: 2-Methyl-6-phytylquinol => 2,3-Dimethyl-5-phytylquinol. 2-Methyl-6-phytylquinol + S-Adenosyl-L-methionine <=> 2,3-Dimethyl-5-phytylquinol + S-Adenosyl-L-homocysteine (R07501, EC 2.1.1.295). Catalysed by MPBQ/MSBQ methyltransferase: APG1 (107624907).
Step 3: 2,3-Dimethyl-5-phytylquinol <=> gamma-Tocopherol (R07502, EC 5.5.1.24). Catalysed by tocopherol cyclase: 107623139.
Step 4: gamma-Tocopherol => alpha-Tocopherol. S-Adenosyl-L-methionine + gamma-Tocopherol <=> S-Adenosyl-L-homocysteine + alpha-Tocopherol (R07236, EC 2.1.1.95). Catalysed by tocopherol O-methyltransferase: 107643212, 107643213.
Step 5: From the product of step 1: 2-Methyl-6-phytylquinol <=> delta-Tocopherol (R07503, EC 5.5.1.24). Catalysed by tocopherol cyclase: 107623139.
Step 6: delta-Tocopherol => beta-Tocopherol. delta-Tocopherol + S-Adenosyl-L-methionine <=> beta-Tocopherol + S-Adenosyl-L-homocysteine (R07504, EC 2.1.1.95). Catalysed by tocopherol O-methyltransferase: 107643212, 107643213.
Step 7: From the substrate of step 1: Geranylgeranyl diphosphate + Homogentisate => 6-Geranylgeranyl-2-methylbenzene-1,4-diol. Geranylgeranyl diphosphate + Homogentisate <=> Diphosphate + 6-Geranylgeranyl-2-methylbenzene-1,4-diol + CO2 (R10708, EC 2.5.1.116). Catalysed by homogentisate phytyltransferase / homogentisate geranylgeranyltransferase: 107611433, 107611439, 107613081, 107613594, 107614303, 107614405, 107624847, HPT1, 107646183, 107646191, 110266040.
Step 8: 6-Geranylgeranyl-2-methylbenzene-1,4-diol => 6-Geranylgeranyl-2,3-dimethylbenzene-1,4-diol. S-Adenosyl-L-methionine + 6-Geranylgeranyl-2-methylbenzene-1,4-diol <=> S-Adenosyl-L-homocysteine + 6-Geranylgeranyl-2,3-dimethylbenzene-1,4-diol (R10710, EC 2.1.1.295). Catalysed by MPBQ/MSBQ methyltransferase: APG1.
Step 9: 6-Geranylgeranyl-2,3-dimethylbenzene-1,4-diol => gamma-Tocotrienol. gamma-Tocotrienol <=> 6-Geranylgeranyl-2,3-dimethylbenzene-1,4-diol (R10624, EC 5.5.1.24). Catalysed by tocopherol cyclase: 107623139.
Step 10: gamma-Tocotrienol => alpha-Tocotrienol. S-Adenosyl-L-methionine + gamma-Tocotrienol <=> S-Adenosyl-L-homocysteine + alpha-Tocotrienol (R10491, EC 2.1.1.95). Catalysed by tocopherol O-methyltransferase: 107643212, 107643213.
Step 11: From the product of step 7: 6-Geranylgeranyl-2-methylbenzene-1,4-diol => delta-Tocotrienol. delta-Tocotrienol <=> 6-Geranylgeranyl-2-methylbenzene-1,4-diol (R10623, EC 5.5.1.24). Catalysed by tocopherol cyclase: 107623139.
Step 12: delta-Tocotrienol => beta-Tocotrienol. S-Adenosyl-L-methionine + delta-Tocotrienol <=> S-Adenosyl-L-homocysteine + beta-Tocotrienol (R10492, EC 2.1.1.95). Catalysed by tocopherol O-methyltransferase: 107643212, 107643213.

Thiamine biosynthesis, plants, AIR (+ NAD+) => TMP/thiamine/TPP (module M00897, complete in this genome):
Step 1: Glycine + NAD+ => ADP-5-ethyl-4-methylthiazole-2-carboxylate. NAD+ + Glycine + [Protein]-L-cysteine <=> ADP-5-ethyl-4-methylthiazole-2-carboxylate + Nicotinamide + [Protein]-dehydroalanine + 3 H2O (R10685, EC 2.4.2.60). Catalysed by cysteine-dependent adenosine diphosphate thiazole synthase: 107630145, 107643278.
Step 2: ADP-5-ethyl-4-methylthiazole-2-carboxylate => 2-(2-Carboxy-4-methylthiazol-5-yl)ethyl phosphate. Reaction R10711. No gene is listed for this step.
Step 3: New starting compound: Aminoimidazole ribotide => 4-Amino-2-methyl-5-(phosphooxymethyl)pyrimidine. Aminoimidazole ribotide + S-Adenosyl-L-methionine <=> 4-Amino-2-methyl-5-(phosphooxymethyl)pyrimidine + 5'-Deoxyadenosine + L-Methionine + Formate + CO (R03472, EC 4.1.99.17). Catalysed by phosphomethylpyrimidine synthase: THIC (107608449).
Step 4: 4-Amino-2-methyl-5-(phosphooxymethyl)pyrimidine => 4-Amino-5-hydroxymethyl-2-methylpyrimidine diphosphate. ATP + 4-Amino-2-methyl-5-(phosphooxymethyl)pyrimidine <=> ADP + 4-Amino-5-hydroxymethyl-2-methylpyrimidine diphosphate (R04509, EC 2.7.4.7). Catalysed by hydroxymethylpyrimidine kinase / phosphomethylpyrimidine kinase / thiamine-phosphate diphosphorylase: TH1 (107638477).
Step 5: 4-Amino-5-hydroxymethyl-2-methylpyrimidine diphosphate + 2-(2-Carboxy-4-methylthiazol-5-yl)ethyl phosphate => Thiamin monophosphate. 4-Amino-5-hydroxymethyl-2-methylpyrimidine diphosphate + 2-(2-Carboxy-4-methylthiazol-5-yl)ethyl phosphate <=> Thiamin monophosphate + Diphosphate + CO2 (R10712, EC 2.5.1.3). Catalysed by hydroxymethylpyrimidine kinase / phosphomethylpyrimidine kinase / thiamine-phosphate diphosphorylase: TH1.
Step 6: Thiamin monophosphate => Thiamine. Thiamin monophosphate + H2O <=> Thiamine + Orthophosphate (R02135, EC 3.1.3.100). Catalysed by thiamine phosphate phosphatase / amino-HMP aminohydrolase: 107615600.
Step 7: Thiamine => Thiamin diphosphate. ATP + Thiamine <=> AMP + Thiamin diphosphate (R00619, EC 2.7.6.2). Catalysed by thiamine pyrophosphokinase: 107626135, TPK1 (107645626).

Pyrimidine ribonucleotide biosynthesis, UMP => UDP/UTP,CDP/CTP (module M00052, complete in this genome):
Step 1: UMP <=> UDP. ATP + UMP <=> ADP + UDP (R00158, EC 2.7.4.14, 2.7.4.22). Catalysed by uridylate kinase: 107630978; UMP-CMP kinase: 107617489, 107629735, 107648493.
Step 2: UDP <=> UTP. ATP + UDP <=> ADP + UTP (R00156, EC 2.7.4.6). Catalysed by nucleoside-diphosphate kinase: 107611277, NDPK1 (107618504), 107630707, NDPK2 (107631390), 107643122.
Step 3: UTP => CTP. ATP + UTP + Ammonia <=> ADP + Orthophosphate + CTP (R00571, EC 6.3.4.2). Catalysed by CTP synthase: 107613304, 107618220, 107626170. Alternatively: ATP + UTP + L-Glutamine + H2O <=> ADP + Orthophosphate + CTP + L-Glutamate (R00573, EC 6.3.4.2). Catalysed by CTP synthase: 107613304, 107618220, 107626170.
Step 4: CTP <=> CDP. ATP + CDP <=> ADP + CTP (R00570, EC 2.7.4.6). Catalysed by nucleoside-diphosphate kinase: 107611277, NDPK1, 107630707, NDPK2, 107643122.

NAD biosynthesis, aspartate => quinolinate => NAD (module M00115, complete in this genome):
Step 1: L-Aspartate => Iminoaspartate. L-Aspartate + Oxygen <=> Iminoaspartate + Hydrogen peroxide (R00481, EC 1.4.3.16). Catalysed by L-aspartate oxidase: AO (107644041).
Step 2: Iminoaspartate => Quinolinate. Quinolinate + 2 H2O + Orthophosphate <=> Iminoaspartate + Glycerone phosphate (R04292, EC 2.5.1.72). Catalysed by quinolinate synthase: QS (107631145).
Step 3: Quinolinate => Nicotinate D-ribonucleotide. Nicotinate D-ribonucleotide + Diphosphate + CO2 <=> Quinolinate + 5-Phospho-alpha-D-ribose 1-diphosphate (R03348, EC 2.4.2.19). Catalysed by nicotinate-nucleotide pyrophosphorylase (carboxylating): QPT (107622344).
Step 4: Nicotinate D-ribonucleotide => Deamino-NAD+. ATP + Nicotinate D-ribonucleotide <=> Diphosphate + Deamino-NAD+ (R03005, EC 2.7.7.1, 2.7.7.18). Catalysed by nicotinamide mononucleotide adenylyltransferase: NMNAT (107608071).
Step 5: Deamino-NAD+ => NAD+. ATP + Deamino-NAD+ + L-Glutamine + H2O <=> AMP + Diphosphate + NAD+ + L-Glutamate (R00257, EC 6.3.5.1). Catalysed by NAD+ synthase (glutamine-hydrolysing): 107639495.

Coenzyme A biosynthesis, pantothenate => CoA (module M00120, complete in this genome):
Step 1: Pantothenate => D-4'-Phosphopantothenate. ATP + Pantothenate <=> ADP + D-4'-Phosphopantothenate (R03018, EC 2.7.1.33). Catalysed by type II pantothenate kinase: 107630456, PANK1 (107631323), 107631990.
Step 2: D-4'-Phosphopantothenate => (R)-4'-Phosphopantothenoyl-L-cysteine. ATP + D-4'-Phosphopantothenate + L-Cysteine <=> AMP + Diphosphate + (R)-4'-Phosphopantothenoyl-L-cysteine (R04230, EC 6.3.2.51). Catalysed by phosphopantothenate---cysteine ligase (ATP): 107606108, 107624942, 107630330.
Step 3: (R)-4'-Phosphopantothenoyl-L-cysteine => Pantetheine 4'-phosphate. (R)-4'-Phosphopantothenoyl-L-cysteine <=> Pantetheine 4'-phosphate + CO2 (R03269, EC 4.1.1.36). Catalysed by phosphopantothenoylcysteine decarboxylase: 107609458, 107637010, 107637012, 107641167, 107641168, 107644806.
Step 4: Pantetheine 4'-phosphate => Dephospho-CoA. ATP + Pantetheine 4'-phosphate <=> Diphosphate + Dephospho-CoA (R03035, EC 2.7.7.3). Catalysed by pantetheine-phosphate adenylyltransferase: 107605088, 107640141.
Step 5: Dephospho-CoA => CoA. ATP + Dephospho-CoA <=> ADP + CoA (R00130, EC 2.7.1.24). Catalysed by dephospho-CoA kinase: 107618430, 107628979, 107645617.

Biotin biosynthesis, pimeloyl-ACP/CoA => biotin (module M00123, complete in this genome):
Step 1: Pimeloyl-[acyl-carrier protein] => 8-Amino-7-oxononanoate. Pimeloyl-[acyl-carrier protein] + L-Alanine <=> 8-Amino-7-oxononanoate + Acyl-carrier protein + CO2 (R10124, EC 2.3.1.47). Catalysed by 8-amino-7-oxononanoate synthase: BIOF (107622216).
Step 2: New starting compound: Pimeloyl-CoA => 8-Amino-7-oxononanoate. Pimeloyl-CoA + L-Alanine <=> 8-Amino-7-oxononanoate + CoA + CO2 (R03210, EC 2.3.1.47). Catalysed by 8-amino-7-oxononanoate synthase: BIOF.
Step 3: 8-Amino-7-oxononanoate => 7,8-Diaminononanoate. S-Adenosyl-L-methionine + 8-Amino-7-oxononanoate <=> S-Adenosyl-4-methylthio-2-oxobutanoate + 7,8-Diaminononanoate (R03231, EC 2.6.1.62). Catalysed by bifunctional dethiobiotin synthetase / spermidine---8-amino-7-oxononanoate transaminase: BIO1 (107642154).
Step 4: 7,8-Diaminononanoate => Dethiobiotin. ATP + 7,8-Diaminononanoate + CO2 <=> ADP + Orthophosphate + Dethiobiotin (R03182, EC 6.3.3.3). Catalysed by bifunctional dethiobiotin synthetase / spermidine---8-amino-7-oxononanoate transaminase: BIO1.
Step 5: Dethiobiotin => Biotin. Dethiobiotin + Sulfur donor + 2 S-Adenosyl-L-methionine + 2 e- + 2 H+ <=> Biotin + 2 L-Methionine + 2 5'-Deoxyadenosine (R01078, EC 2.8.1.6). Catalysed by biotin synthase: BIO2 (107618248).

Molybdenum cofactor biosynthesis, GTP => molybdenum cofactor (module M00880, complete in this genome):
Step 1: GTP => (8S)-3',8-Cyclo-7,8-dihydroguanosine 5'-triphosphate. GTP + S-Adenosyl-L-methionine + Reduced acceptor <=> (8S)-3',8-Cyclo-7,8-dihydroguanosine 5'-triphosphate + 5'-Deoxyadenosine + L-Methionine + Acceptor (R09394, EC 4.1.99.22). Catalysed by GTP 3',8-cyclase: 107613488, 107636337.
Step 2: (8S)-3',8-Cyclo-7,8-dihydroguanosine 5'-triphosphate => Precursor Z. (8S)-3',8-Cyclo-7,8-dihydroguanosine 5'-triphosphate + H2O <=> Precursor Z + Diphosphate (R11372, EC 4.6.1.17). Catalysed by cyclic pyranopterin monophosphate synthase: CNX3 (107617138).
Step 3: Precursor Z => Molybdopterin. Precursor Z + 2 Thiocarboxy-[sulfur-carrier protein] <=> Molybdopterin + 2 Sulfur-carrier protein (R09395, EC 2.8.1.12). Catalysed by molybdopterin synthase catalytic subunit: 107613483.
Step 4: Molybdopterin => Adenylated molybdopterin. ATP + Molybdopterin <=> Diphosphate + Adenylated molybdopterin (R09726, EC 2.7.7.75). Catalysed by gephyrin: B73 (107609179).
Step 5: Adenylated molybdopterin => Molybdoenzyme molybdenum cofactor. Adenylated molybdopterin + Molybdate <=> Molybdoenzyme molybdenum cofactor + AMP + H2O (R09735, EC 2.10.1.1). Catalysed by gephyrin: B73.

Adenine ribonucleotide biosynthesis, IMP => ADP,ATP (module M00049, complete in this genome):
Step 1: IMP => N6-(1,2-Dicarboxyethyl)-AMP. GTP + IMP + L-Aspartate <=> GDP + Orthophosphate + N6-(1,2-Dicarboxyethyl)-AMP (R01135, EC 6.3.4.4). Catalysed by adenylosuccinate synthase: 107613685, 107639698.
Step 2: N6-(1,2-Dicarboxyethyl)-AMP => AMP. N6-(1,2-Dicarboxyethyl)-AMP <=> Fumarate + AMP (R01083, EC 4.3.2.2). Catalysed by adenylosuccinate lyase: 107609122, 107612599.
Step 3: AMP => ADP. ATP + AMP <=> 2 ADP (R00127, EC 2.7.4.3). Catalysed by adenylate kinase: 107605033, 107614092, 107625250, AMK2 (107629751), 107630043, 107631504, ADK (107648657); adenylate kinase: AAK6 (107608924).
Step 4: ADP => ATP. ATP + NDP <=> ADP + Nucleoside triphosphate (R00331, EC 2.7.4.6). Catalysed by nucleoside-diphosphate kinase: 107611277, NDPK1, 107630707, NDPK2, 107643122.

Lipoic acid biosynthesis, plants and bacteria, octanoyl-ACP => dihydrolipoyl-E2/H (module M00881, complete in this genome):
Step 1: Octanoyl-[acp] => [Lipoyl-carrier protein E2]-N6-octanoyl-L-lysine. Octanoyl-[acp] + Lipoyl-carrier protein E2 <=> [Lipoyl-carrier protein E2]-N6-octanoyl-L-lysine + Acyl-carrier protein (R12427, EC 2.3.1.181). Catalysed by lipoyl(octanoyl) transferase: 107623304, 107624936.
Step 2: [Lipoyl-carrier protein E2]-N6-octanoyl-L-lysine => Enzyme N6-(dihydrolipoyl)lysine. [Lipoyl-carrier protein E2]-N6-octanoyl-L-lysine + [Fe-S] cluster scaffold protein carrying a [4Fe-4S]2+ cluster + 2 S-Adenosyl-L-methionine + 2 Reduced [2Fe-2S] ferredoxin + 8 H+ <=> Enzyme N6-(dihydrolipoyl)lysine + [Fe-S] cluster scaffold protein + 2 Hydrogen sulfide + 4 Fe2+ + 2 L-Methionine + 2 5'-Deoxyadenosine + 2 Oxidized [2Fe-2S] ferredoxin (R12423, EC 2.8.1.8). Catalysed by lipoyl synthase: 107613748, 107619061.
Step 3: From the substrate of step 1: Octanoyl-[acp] => [Glycine cleavage system H]-N6-octanoyl-L-lysine. Octanoyl-[acp] + Glycine cleavage system H <=> [Glycine cleavage system H]-N6-octanoyl-L-lysine + Acyl-carrier protein (R12428, EC 2.3.1.181). Catalysed by lipoyl(octanoyl) transferase: 107623304, 107624936; lipoyl(octanoyl) transferase 2: 107618877.
Step 4: [Glycine cleavage system H]-N6-octanoyl-L-lysine => Dihydrolipoylprotein. [Glycine cleavage system H]-N6-octanoyl-L-lysine + [Fe-S] cluster scaffold protein carrying a [4Fe-4S]2+ cluster + 2 S-Adenosyl-L-methionine + 2 Reduced [2Fe-2S] ferredoxin + 8 H+ <=> Dihydrolipoylprotein + [Fe-S] cluster scaffold protein + 2 Hydrogen sulfide + 4 Fe2+ + 2 L-Methionine + 2 5'-Deoxyadenosine + 2 Oxidized [2Fe-2S] ferredoxin (R12424, EC 2.8.1.8). Catalysed by lipoyl synthase: 107613748, 107619061.
